Generated by homology with MetaCyc database (JunGeng/Microbiota-D3): formaldehyde assimilation I (serine pathway)
Organism: Phocaeicola vulgatus ATCC 8482
6 reactions and 7 genes.

reaction | equation | compartment | EC | gene rule | PMID
HYDROXYPYRUVATE-REDUCTASE-RXN: hydroxypyruvate reductase;hydroxypyruvate oxidoreductase;hydroxypyruvate reductase Me | (R)-glycerate + NAD(P)+ ⇌ NADH-P-OR-NOP + hydroxypyruvate + H+ | system | 1.1.1.81 | BVU_RS19600 | -
GLYOHMETRANS-RXN: serine hydroxymethyltransferase;5,10-methylenetetrahydrofolate:glycine hydroxymethyltransferase | L-serine + H4PteGlun ⇌ glycine + (-)CH2H4folate + H2O | system | 2.1.2.1 | glyA | -
GKI-RXN: glycerate 2-kinase | ATP + (R)-glycerate → 2-phospho-D-glycerate + ADP + H+ | system | 2.7.1.165 | BVU_RS08170 | -
RXN-15513: 2,3-bisphosphoglycerate-dependent phosphoglycerate mutase | 2-phospho-D-glycerate ⇌ 3-phospho-D-glycerate | system | 5.4.2.11 | gpmA or gpmA | -
2PGADEHYDRAT-RXN: enolase;phosphoglycerate enolase;phosphopyruvate hydratase | 2-phospho-D-glycerate ⇌ phosphoenolpyruvate + H2O | system | 4.2.1.11 | eno | -
MALATE-DEH-RXN: malate dehydrogenase;malate dehydrogenase (NAD-linked);malate dehydrogenase (NAD) | (S)-malate + NAD+ ⇌ NADH + oxaloacetate + H+ | system | 1.1.1.37 | BVU_RS02370 or mdh | -

Genes: BVU_RS19600, glyA, gpmA, BVU_RS08170, eno, BVU_RS02370, mdh